AGORA2 Escherichia coli KTE182: Pentose and glucuronate interconversions
Organism: Escherichia coli KTE182
30 reactions and 57 genes.

reaction | equation | compartment | EC | gene rule | PMID
2-dehydro-3-deoxy-D-pentonate aldolase | 2-Dehydro-3-deoxy-L-pentonate ⇌ glycolaldehyde + Pyruvate | cytosol | - | WP_001116472.1 or WP_001198717.1 | -
2-Dehydro-3-deoxy-D-fuconate glycolaldehyde | 2-Dehydro-3-deoxy-D-fuconate ⇌ (R)-lactaldehyde + Pyruvate | cytosol | - | WP_001198717.1 or WP_001116472.1 | -
lacaldehyde reductase (R-propane-1,2-diol forming) | H+ + (R)-lactaldehyde + NADH ⇌ (R)-propane-1,2-diol + NAD+ | cytosol | 1.1.1.77 | WP_001539479.1 or A13A_RS05575 | -
arabinose-5-phosphate isomerase | D-ribulose 5-phosphate(2-) ⇌ D-Arabinose 5-phosphate | cytosol | 5.3.1.13 | (A13A_RS02845 or A13A_RS04160 or A13A_RS05385) or A13A_RS05235 | -
ATP:D-arabinose 5-phosphotransferase | D-Arabinose + ATP ⇌ ADP + D-Arabinose 5-phosphate + H+ | cytosol | - | A13A_RS00375 or WP_001540246.1 or A13A_RS25305 | -
altronate hydrolase | D-Altronate → 2-Dehydro-3-deoxy-D-gluconate + H2O | cytosol | 4.2.1.7 | WP_024186871.1 or WP_001199372.1 or A13A_RS03355 | -
2-dehydro-3-deoxygluconokinase | 2-Dehydro-3-deoxy-D-gluconate + ATP → 2-Dehydro-3-deoxy-D-gluconate 6-phosphate + ADP + H+ | cytosol | 2.7.1.178, 2.7.1.45 | A13A_RS01235 | -
2-deoxy-D-gluconate 3-dehydrogenase | 2-Dehydro-3-deoxy-D-gluconate + NAD+ ⇌ 2,5-Diketo-3-deoxy-D-gluconate + H+ + NADH | cytosol | - | A13A_RS05240 or WP_000603518.1 | -
L-arabinose isomerase | L-arabinose ⇌ L-Ribulose | cytosol | 5.3.1.4 | (A13A_RS20840 or WP_000151726.1) or (WP_001170679.1 or A13A_RS09645 or A13A_RS09565 or A13A_RS12310) | -
2-deoxy-D-gluconate 3-dehydrogenase | 2-Deoxy-D-gluconate + NAD+ ⇌ 3-Dehydro-2-deoxy-D-gluconate + H+ + NADH | cytosol | - | WP_000603518.1 or A13A_RS05240 | -
D ribose aldose ketose isomerase | D-ribose ⇌ D-ribulose | cytosol | - | A13A_RS13545 | -
L-Galactono-1,4-lactone:oxygen 3-oxidoreductase | L-Galactono-1,4-lactone + O2 ⇌ L-ascorbate + Hydrogen peroxide + H+ | cytosol | - | WP_000853963.1 | -
D-Gluconate:NAD+ 5-oxidoreductase | D-gluconate + NAD+ ⇌ 5-Dehydro-D-gluconate + H+ + NADH | cytosol | - | WP_000998695.1 | -
D-Galactono-1,4-lactone hydroxyacylhydrolase | gamma-D-Galactonolactone + H2O ⇌ D-Galactonate + H+ | cytosol | - | WP_000635534.1 | -
ATP:D-galacturonate 1-phosphotransferase | ATP + D-Galacturonate ⇌ ADP + D-Galacturonate 1-phosphate | cytosol | - | WP_001538935.1 | -
glucuronate isomerase (D-glucuronate) | D-glucuronate ⇌ D-Fructuronate | cytosol | 5.3.1.12 | A13A_RS03350 or WP_000187442.1 | -
Mannonate oxidoreductase | D-Mannonate + NAD+ ⇌ D-Fructuronate + H+ + NADH | cytosol | 1.1.1.57 | A13A_RS12485 or A13A_RS21525 or WP_000208176.1 or A13A_RS03795 | -
glucuronate isomerase (D-galacturonate) | D-Galacturonate ⇌ D-Tagaturonate | cytosol | 5.3.1.12 | WP_000187442.1 or A13A_RS03350 | -
tagaturonate reductase | D-Altronate + NAD+ ⇌ H+ + NADH + D-Tagaturonate | cytosol | 1.1.1.58 | WP_000854633.1 or A13A_RS12610 | -
3-keto-L-gulonate 6-phosphate decarboxylase | 3-keto-L-gulonate-6-phosphate + H+ → CO2 + L-Xylulose 5-phosphate | cytosol | 4.1.1.85 | A13A_RS22220 | -
L-ribulose-5-phosphate 3-epimerase | L-Ribulose 5-phosphate ⇌ L-Xylulose 5-phosphate | cytosol | 5.1.3.22, 5.-.-.- | 1181728.3.3839_38.peg or 1181728.3.5005_37.peg | -
D-mannonate hydrolyase | D-Mannonate → 2-Dehydro-3-deoxy-D-gluconate + H2O | cytosol | 4.2.1.8 | A13A_RS21530 or WP_000438562.1 | -
ATP:D-ribulose-5-phosphate 1-phosphotransferase | ATP + D-ribulose 5-phosphate(2-) ⇌ ADP + H+ + D-Ribulose 1,5-bisphosphate | cytosol | 2.7.1.19 | WP_001274684.1 or A13A_RS21200 | -
L-ribulose-phosphate 4-epimerase | L-Ribulose 5-phosphate ⇌ D-xylulose 5-phosphate(2-) | cytosol | 5.1.3.4 | WP_000893156.1 or A13A_RS20845 or WP_000888698.1 | -
Rhamnulokinase | ATP + L-xylulose ⇌ ADP + H+ + L-Xylulose 1-phosphate | cytosol | 2.7.1.5 | A13A_RS24915 or WP_000144110.1 | -
UDP-glucose 4,6-hydro-lyase (UDP-4-dehydro-6-deoxy-D-glucose-forming) | UDPglucose ⇌ H2O + UDP-4-dehydro-6-deoxy-D-glucose | cytosol | - | A13A_RS21530 or WP_000438562.1 | -
UDPglucoseNAD+ oxidoreductase | H2O + 2 NAD+ + UDPglucose ⇌ 3 H+ + 2 NADH + UDP-D-glucuronate | cytosol | 1.1.1.22 | WP_001305084.1 or WP_000704862.1 or A13A_RS09665 or A13A_RS04130 | -
xylose isomerase | aldehydo-D-xylose ⇌ D-xylulose | cytosol | 5.3.1.5 | (A13A_RS01025 or WP_001149592.1) or (WP_000789981.1 or A13A_RS23900) | -
3-Dehydro-L-gulonate:NAD+ 2-oxidoreductase | 3-dehydro-L-gulonate + NADP+ ⇌ (4R,5S)-4,5,6-trihydroxy-2,3-dioxohexanoate + H+ + NADPH | cytosol | 1.1.1.130 | A13A_RS00975 or A13A_RS00975 | -
2,3 dioxo-L-gulonate reductase | (4R,5S)-4,5,6-trihydroxy-2,3-dioxohexanoate + H+ + NADH → 3-dehydro-L-gulonate + NAD+ | cytosol | 1.1.1.- | A13A_RS00975 or A13A_RS00975 | -